A KEGG organism pathway
Organism: Anoplopoma fimbria (sablefish) (Eukaryotes > Animals > Fishes > other Teleostei) (part 4 of 13)
The steps and any description are KEGG's general ones. This genome's genes are matched to them by orthology.

## Reaction sequence 36
(1) IMP <=> Xanthosine 5'-phosphate. IMP + NAD+ + H2O <=> Xanthosine 5'-phosphate + NADH + H+ (R01130, EC 1.1.1.205). Catalysed by IMP dehydrogenase: impdh2 (129099540), impdh1a (129108120), impdh1b (129112318).
(2) Xanthosine 5'-phosphate <=> GMP. ATP + Xanthosine 5'-phosphate + Ammonia <=> AMP + Diphosphate + GMP (R01230, EC 6.3.5.2). Catalysed by GMP synthase (glutamine-hydrolysing): gmps (129089397). Alternatively: ATP + Xanthosine 5'-phosphate + L-Glutamine + H2O <=> AMP + Diphosphate + GMP + L-Glutamate (R01231, EC 6.3.5.2). Catalysed by GMP synthase (glutamine-hydrolysing): gmps.
(3) GMP <=> GDP. ATP + GMP <=> ADP + GDP (R00332, EC 2.7.4.8). Catalysed by guanylate kinase: 129088987, 129089200, guk1b (129095058).
(4) GDP <=> GTP. ATP + GDP <=> ADP + GTP (R00330, EC 2.7.4.6). Catalysed by nucleoside-diphosphate kinase: 129091219, nme7, nme4, 129098043, nme3, nme6, 129117066; adenylate/nucleoside-diphosphate kinase: ak9.

## Reaction sequence 37
(1) UMP <=> UDP. ATP + UMP <=> ADP + UDP (R00158, EC 2.7.4.14). Catalysed by UMP-CMP kinase: cmpk1 (129112674); UMP-CMP kinase 2, mitochondrial: cmpk2 (129103960).
(2) UDP <=> UTP. ATP + UDP <=> ADP + UTP (R00156, EC 2.7.4.6). Catalysed by nucleoside-diphosphate kinase: 129091219, nme7, nme4, 129098043, nme3, nme6, 129117066; adenylate/nucleoside-diphosphate kinase: ak9.
(3) UTP <=> CTP. ATP + UTP + Ammonia <=> ADP + Orthophosphate + CTP (R00571, EC 6.3.4.2). Catalysed by CTP synthase: ctps1a (129097021), ctps1b (129109194). Alternatively: ATP + UTP + L-Glutamine + H2O <=> ADP + Orthophosphate + CTP + L-Glutamate (R00573, EC 6.3.4.2). Catalysed by CTP synthase: ctps1a, ctps1b.
(4) CTP <=> CDP. ATP + CDP <=> ADP + CTP (R00570, EC 2.7.4.6). Catalysed by nucleoside-diphosphate kinase: 129091219, nme7, nme4, 129098043, nme3, nme6, 129117066; adenylate/nucleoside-diphosphate kinase: ak9.

## Reaction sequence 38
(1) Tetrahydrofolate <=> 5,10-Methylenetetrahydrofolate. 5,10-Methylenetetrahydrofolate + Glycine + H2O <=> Tetrahydrofolate + L-Serine (R00945, EC 2.1.2.1). Catalysed by glycine hydroxymethyltransferase: shmt1 (129098772), 129099570, shmt2 (129105421).
(2) 5,10-Methylenetetrahydrofolate <=> 5,10-Methenyltetrahydrofolate. 5,10-Methylenetetrahydrofolate + NADP+ <=> 5,10-Methenyltetrahydrofolate + NADPH (R01220, EC 1.5.1.5). Catalysed by methylenetetrahydrofolate dehydrogenase (NADP+) / methenyltetrahydrofolate cyclohydrolase / formyltetrahydrofolate synthetase: mthfd1b (129103406). Alternatively: 5,10-Methylenetetrahydrofolate + NAD+ <=> 5,10-Methenyltetrahydrofolate + NADH (R01218, EC 1.5.1.15). Catalysed by methylenetetrahydrofolate dehydrogenase(NAD+) / 5,10-methenyltetrahydrofolate cyclohydrolase: mthfd2 (129101269), 129101385.
(3) 5,10-Methenyltetrahydrofolate <=> 10-Formyltetrahydrofolate. 5,10-Methenyltetrahydrofolate + H2O <=> 10-Formyltetrahydrofolate + H+ (R01655, EC 3.5.4.9). Catalysed by methylenetetrahydrofolate dehydrogenase (NADP+) / methenyltetrahydrofolate cyclohydrolase / formyltetrahydrofolate synthetase: mthfd1b; methylenetetrahydrofolate dehydrogenase(NAD+) / 5,10-methenyltetrahydrofolate cyclohydrolase: mthfd2, 129101385.
(4) 10-Formyltetrahydrofolate <=> Tetrahydrofolate. Tetrahydrofolate + Formate + ATP <=> ADP + Orthophosphate + 10-Formyltetrahydrofolate (R00943, EC 6.3.4.3). Catalysed by methylenetetrahydrofolate dehydrogenase (NADP+) / methenyltetrahydrofolate cyclohydrolase / formyltetrahydrofolate synthetase: mthfd1b; monofunctional C1-tetrahydrofolate synthase, mitochondrial: mthfd1l (129106870).

## Reaction sequence 39
(1) L-Tyrosine <=> 3,4-Dihydroxy-L-phenylalanine. L-Tyrosine + Oxygen <=> 3,4-Dihydroxy-L-phenylalanine + H2O (R00731, EC 1.14.18.1). Catalysed by tyrosinase: tyr (129091276), 129113883. Alternatively: Tetrahydrobiopterin + L-Tyrosine + Oxygen <=> 3,4-Dihydroxy-L-phenylalanine + Dihydrobiopterin + H2O (R01815, EC 1.14.16.2). Catalysed by tyrosine 3-monooxygenase: th (129108195), th2 (129112337).
(2) 3,4-Dihydroxy-L-phenylalanine <=> Dopamine. 3,4-Dihydroxy-L-phenylalanine <=> Dopamine + CO2 (R02080, EC 4.1.1.28). Catalysed by aromatic-L-amino-acid/L-tryptophan decarboxylase: ddc (129109480).
(3) Dopamine <=> L-Noradrenaline. Dopamine + 2 Ascorbate + Oxygen <=> L-Noradrenaline + 2 Monodehydroascorbate + H2O (R02535, EC 1.14.17.1). Catalysed by dopamine beta-monooxygenase: dbh (129102695).
(4) L-Noradrenaline <=> L-Adrenaline. S-Adenosyl-L-methionine + L-Noradrenaline <=> S-Adenosyl-L-homocysteine + L-Adrenaline (R02533, EC 2.1.1.28). Catalysed by phenylethanolamine N-methyltransferase: 129091703.

## Reaction sequence 40
(1) Pantothenate <=> D-4'-Phosphopantothenate. ATP + Pantothenate <=> ADP + D-4'-Phosphopantothenate (R03018, EC 2.7.1.33). Catalysed by type II pantothenate kinase: 129092123, pank2 (129103292).
(2) D-4'-Phosphopantothenate <=> (R)-4'-Phosphopantothenoyl-L-cysteine. ATP + D-4'-Phosphopantothenate + L-Cysteine <=> AMP + Diphosphate + (R)-4'-Phosphopantothenoyl-L-cysteine (R04230, EC 6.3.2.51). Catalysed by phosphopantothenate---cysteine ligase (ATP): ppcs (129105698).
(3) (R)-4'-Phosphopantothenoyl-L-cysteine <=> Pantetheine 4'-phosphate. (R)-4'-Phosphopantothenoyl-L-cysteine <=> Pantetheine 4'-phosphate + CO2 (R03269, EC 4.1.1.36). Catalysed by phosphopantothenoylcysteine decarboxylase: ppcdc (129107761).
(4) Pantetheine 4'-phosphate <=> Dephospho-CoA. ATP + Pantetheine 4'-phosphate <=> Diphosphate + Dephospho-CoA (R03035, EC 2.7.7.3). Catalysed by phosphopantetheine adenylyltransferase / dephospho-CoA kinase: coasy (129091286).
(5) Dephospho-CoA <=> CoA. ATP + Dephospho-CoA <=> ADP + CoA (R00130, EC 2.7.1.24). Catalysed by dephospho-CoA kinase: dcakd (129091581); phosphopantetheine adenylyltransferase / dephospho-CoA kinase: coasy.

## Reaction sequence 41
(1) Palmitoyl-CoA <=> 3-Dehydrosphinganine. Palmitoyl-CoA + L-Serine <=> 3-Dehydrosphinganine + CoA + CO2 (R01281, EC 2.3.1.50). Catalysed by serine palmitoyltransferase: sptlc3 (129092128), sptlc1 (129102381), 129103271, sptlc2b (129106873).
(2) 3-Dehydrosphinganine <=> Sphinganine. Sphinganine + NADP+ <=> 3-Dehydrosphinganine + NADPH + H+ (R02978, EC 1.1.1.102). Catalysed by 3-dehydrosphinganine reductase: kdsr (129113027).
(3) Sphinganine <=> Dihydroceramide. Acyl-CoA + Sphinganine <=> CoA + Dihydroceramide (R06517, EC 2.3.1.291, 2.3.1.297, 2.3.1.298, 2.3.1.299). Catalysed by sphingoid base N-stearoyltransferase: cers1 (129094158); sphingoid base N-palmitoyltransferase: 129099895, cers6 (129104563), cers5 (129105541); very-long-chain ceramide synthase: 129089143, 129094196, cers2a (129097159), cers2b (129109761); very-long-chain ceramide synthase / ultra-long-chain ceramide synthase: 129102735, cers3b (129108617).
(4) Dihydroceramide <=> N-Acylsphingosine. Dihydroceramide + 2 Ferrocytochrome b5 + Oxygen + 2 H+ <=> N-Acylsphingosine + 2 Ferricytochrome b5 + 2 H2O (R06519, EC 1.14.19.17). Catalysed by sphingolipid 4-desaturase/C4-monooxygenase: degs1 (129092651), degs2 (129103657).
(5) N-Acylsphingosine <=> Sphingosine. N-Acylsphingosine + H2O <=> Fatty acid + Sphingosine (R01494, EC 3.5.1.23). Catalysed by alkaline ceramidase: acer1 (129095132), acer2 (129096427); acid ceramidase: asah1b (129095951); neutral ceramidase: 129091843, 129116356.

## Reaction sequence 42
(1) (Glc)3 (GlcNAc)2 (Man)9 (Asn)1 <=> (Glc)2 (GlcNAc)2 (Man)9 (Asn)1. H2O + G00009 <=> beta-D-Glucose + G00171 (R05979, EC 3.2.1.106). Catalysed by mannosyl-oligosaccharide glucosidase: mogs (129095554).
(2) (Glc)2 (GlcNAc)2 (Man)9 (Asn)1 <=> (Glc)1 (GlcNAc)2 (Man)9 (Asn)1. H2O + G00171 <=> D-Glucose + G00010 (R05980, EC 3.2.1.207). Catalysed by mannosyl-oligosaccharide alpha-1,3-glucosidase: ganabb (129089985).
(3) (Glc)1 (GlcNAc)2 (Man)9 (Asn)1 <=> (GlcNAc)2 (Man)9 (Asn)1. H2O + G00010 <=> D-Glucose + G00011 (R05981, EC 3.2.1.207). Catalysed by mannosyl-oligosaccharide alpha-1,3-glucosidase: ganabb.
(4) (GlcNAc)2 (Man)9 (Asn)1 <=> (GlcNAc)2 (Man)8 (Asn)1. H2O + G00011 <=> D-Mannose + G10694 (R06722, EC 3.2.1.209). Catalysed by endoplasmic reticulum Man9GlcNAc2 1,2-alpha-mannosidase: man1b1b (129101119), man1b1a (129102477).
(5) (GlcNAc)2 (Man)8 (Asn)1 <=> (GlcNAc)2 (Man)5 (Asn)1. G10694 + 3 H2O <=> G00012 + 3 D-Mannose (R12479, EC 3.2.1.113). Catalysed by mannosyl-oligosaccharide alpha-1,2-mannosidase: man1a2 (129104623), man1a1 (129106930), 129109628.

## Reaction sequence 43 (genes listed for only part of it)
(1) Keratan sulfate <=> (Gal)2 (GlcNAc)2 (S)3. Reaction R07805. No gene is listed for this step.
(2) (Gal)2 (GlcNAc)2 (S)3 <=> (Gal)2 (GlcNAc)2 (S)2. G01945 + H2O <=> G01977 + Sulfate (R07806, EC 3.1.6.4). Catalysed by N-acetylgalactosamine-6-sulfatase: galns (129104840).
(3) (Gal)2 (GlcNAc)2 (S)2 <=> (Gal)1 (GlcNAc)2 (S)2. G01977 + H2O <=> G13073 + D-Galactose (R07807, EC 3.2.1.23). Catalysed by beta-galactosidase: glb1 (129095225).
(4) (Gal)1 (GlcNAc)2 (S)2 <=> (Gal)1 (GlcNAc)2 (S)1. G13073 + H2O <=> G13074 + Sulfate (R07808, EC 3.1.6.14). Catalysed by N-acetylglucosamine-6-sulfatase: gnsb, gnsa.
(5) (Gal)1 (GlcNAc)2 (S)1 <=> (Gal)1 (GlcNAc)1 (S)1. G13074 + H2O <=> G01391 + N-Acetyl-D-glucosamine (R07809, EC 3.2.1.52). Catalysed by hexosaminidase: hexb (129102168), hexa (129108064).
  Alternative to steps 4-5: (Gal)1 (GlcNAc)2 (S)2 <=> (Gal)1 (GlcNAc)1 (S)1. G13073 + H2O <=> G01391 + N-Acetyl-D-glucosamine 6-sulfate (R07810, EC 3.2.1.52). Catalysed by hexosaminidase: hexb, hexa.

## Reaction sequence 44
(1) GTP <=> (8S)-3',8-Cyclo-7,8-dihydroguanosine 5'-triphosphate. GTP + S-Adenosyl-L-methionine + Reduced acceptor <=> (8S)-3',8-Cyclo-7,8-dihydroguanosine 5'-triphosphate + 5'-Deoxyadenosine + L-Methionine + Acceptor (R09394, EC 4.1.99.22). Catalysed by GTP 3',8-cyclase / cyclic pyranopterin monophosphate synthase: mocs1 (129103366).
(2) (8S)-3',8-Cyclo-7,8-dihydroguanosine 5'-triphosphate <=> Precursor Z. (8S)-3',8-Cyclo-7,8-dihydroguanosine 5'-triphosphate + H2O <=> Precursor Z + Diphosphate (R11372, EC 4.6.1.17). Catalysed by GTP 3',8-cyclase / cyclic pyranopterin monophosphate synthase: mocs1.
(3) Precursor Z <=> Molybdopterin. Precursor Z + 2 Thiocarboxy-[sulfur-carrier protein] <=> Molybdopterin + 2 Sulfur-carrier protein (R09395, EC 2.8.1.12). Catalysed by molybdopterin synthase catalytic subunit: 129102721.
(4) Molybdopterin <=> Adenylated molybdopterin. ATP + Molybdopterin <=> Diphosphate + Adenylated molybdopterin (R09726, EC 2.7.7.75). Catalysed by gephyrin: gphna (129103261), gphnb (129106940).
(5) Adenylated molybdopterin <=> Molybdoenzyme molybdenum cofactor. Adenylated molybdopterin + Molybdate <=> Molybdoenzyme molybdenum cofactor + AMP + H2O (R09735, EC 2.10.1.1). Catalysed by gephyrin: gphna, gphnb.

## Reaction sequence 45
(1) GMP <=> Guanosine. GMP + H2O <=> Guanosine + Orthophosphate (R01227, EC 3.1.3.5). Catalysed by 5'-nucleotidase: 129091473, nt5c2a, nt5c2b, nt5c1aa, nt5c2l1, 129103017, 129107321, 129108279; 5'-nucleotidase: 129103031, 129107133.
(2) Guanosine <=> Guanine. Guanosine + Orthophosphate <=> Guanine + alpha-D-Ribose 1-phosphate (R02147, EC 2.4.2.1). Catalysed by purine-nucleoside phosphorylase: pnp5a, pnp4a, pnp6, pnp4b, pnp5b; purine-nucleoside/S-methyl-5'-thioadenosine phosphorylase / adenosine deaminase: lacc1.
(3) Guanine <=> Xanthine. Guanine + H2O <=> Xanthine + Ammonia (R01676, EC 3.5.4.3). Catalysed by guanine deaminase: gda (129101706), 129114878.
(4) Xanthine <=> Urate. Reaction R02103 (xdh), as in step 7 of reaction sequence 16. Alternatively: Reaction R02107 (xdh), as in step 7 of reaction sequence 16.

## Reaction sequence 46
(1) L-Tyrosine <=> 3-Iodo-L-tyrosine. Hydroiodic acid + 3-Iodo-L-tyrosine <=> Iodine + L-Tyrosine (R03539, EC 1.11.1.8). Catalysed by thyroid peroxidase: epx (129107865).
(2) 3-Iodo-L-tyrosine <=> 3,5-Diiodo-L-tyrosine. Hydroiodic acid + 3,5-Diiodo-L-tyrosine <=> 3-Iodo-L-tyrosine + Iodine (R03973, EC 1.11.1.8). Catalysed by thyroid peroxidase: epx.
(3) 3,5-Diiodo-L-tyrosine <=> Triiodothyronine. 3-Iodo-L-tyrosine + 3,5-Diiodo-L-tyrosine + Hydrogen peroxide <=> Triiodothyronine + Dehydroalanine + 2 H2O (R03953, EC 1.11.1.8). Catalysed by thyroid peroxidase: epx.
(4) From the product of step 2: 3,5-Diiodo-L-tyrosine <=> Thyroxine. 2 3,5-Diiodo-L-tyrosine + Hydrogen peroxide <=> Thyroxine + Dehydroalanine + 2 H2O (R03208, EC 1.11.1.8). Catalysed by thyroid peroxidase: epx.

## Reaction sequence 47
(1) L-Methionine <=> S-Adenosyl-L-methionine. Reaction R00177 (mat1a, mat2ab, mat2aa, mat2al), as in step 1 of reaction sequence 12.
(2) S-Adenosyl-L-methionine <=> S-Adenosyl-L-homocysteine. S-Adenosyl-L-methionine + DNA cytosine <=> S-Adenosyl-L-homocysteine + 5-Methylcytosine in DNA (R04858, EC 2.1.1.37). Catalysed by DNA (cytosine-5)-methyltransferase 1: dnmt1 (129097987); DNA (cytosine-5)-methyltransferase 3: 129103798, 129107470.
(3) S-Adenosyl-L-homocysteine <=> L-Homocysteine. S-Adenosyl-L-homocysteine + H2O <=> Adenosine + L-Homocysteine (R00192, EC 3.13.2.1). Catalysed by adenosylhomocysteinase: ahcyl1 (129099628), 129105780, ahcy (129105960), 129107980, ahcyl2b (129112263).
(4) L-Serine + L-Homocysteine <=> L-Cystathionine. L-Serine + L-Homocysteine <=> L-Cystathionine + H2O (R01290, EC 4.2.1.22). Catalysed by cystathionine beta-synthase: 129111678.

## Reaction sequence 48
(1) IMP <=> N6-(1,2-Dicarboxyethyl)-AMP. GTP + IMP + L-Aspartate <=> GDP + Orthophosphate + N6-(1,2-Dicarboxyethyl)-AMP (R01135, EC 6.3.4.4). Catalysed by adenylosuccinate synthase: adss2 (129092379), adss1 (129103001), adss2l (129113125).
(2) N6-(1,2-Dicarboxyethyl)-AMP <=> AMP. N6-(1,2-Dicarboxyethyl)-AMP <=> Fumarate + AMP (R01083, EC 4.3.2.2). Catalysed by adenylosuccinate lyase: adsl.
(3) AMP => ADP. ATP + AMP <=> 2 ADP (R00127, EC 2.7.4.3). Catalysed by adenylate kinase: ak5 (129088939), ak4 (129094625), ak2 (129097563), 129101171, ak1 (129102553), ak7b (129103326), 129107326, 129117032, 129117034; adenylate kinase: ak6 (129093354); adenylate/nucleoside-diphosphate kinase: ak9. Alternatively: Nucleoside triphosphate + AMP <=> NDP + ADP (R00333, EC 2.7.4.10). Catalysed by nucleoside-triphosphate--adenylate kinase: ak3 (129102203).
(4) ADP <=> ATP. ATP + NDP <=> ADP + Nucleoside triphosphate (R00331, EC 2.7.4.6). Catalysed by nucleoside-diphosphate kinase: 129091219, nme7, nme4, 129098043, nme3, nme6, 129117066; adenylate/nucleoside-diphosphate kinase: ak9.

## Reaction sequence 49
(1) 1-Phosphatidyl-D-myo-inositol <=> 1-Phosphatidyl-1D-myo-inositol 4-phosphate. ATP + 1-Phosphatidyl-D-myo-inositol <=> ADP + 1-Phosphatidyl-1D-myo-inositol 4-phosphate (R03361, EC 2.7.1.67). Catalysed by phosphatidylinositol 4-kinase A: pi4kab (129101471), pi4kaa (129102248); phosphatidylinositol 4-kinase type 2: pi4k2a (129095686), pi4k2b (129096471); phosphatidylinositol 4-kinase B: pi4kb (129109129).
(2) 1-Phosphatidyl-1D-myo-inositol 4-phosphate <=> 1-Phosphatidyl-D-myo-inositol 4,5-bisphosphate. ATP + 1-Phosphatidyl-1D-myo-inositol 4-phosphate <=> ADP + 1-Phosphatidyl-D-myo-inositol 4,5-bisphosphate (R03469, EC 2.7.1.68). Catalysed by 1-phosphatidylinositol-4-phosphate 5-kinase: 129089346, pip5k1ca (129094955), 129097015, pip5k1bb (129100901), pip5k1ba (129102308), 129109148; phosphatidylinositol-4-phosphate 5-kinase-like protein 1: 129100652, pip5kl1 (129102603).
(3) 1-Phosphatidyl-D-myo-inositol 4,5-bisphosphate <=> D-myo-Inositol 1,4,5-trisphosphate. 1-Phosphatidyl-D-myo-inositol 4,5-bisphosphate + H2O <=> D-myo-Inositol 1,4,5-trisphosphate + 1,2-Diacyl-sn-glycerol (R03435, EC 3.1.4.11). Catalysed by phosphatidylinositol phospholipase C, gamma-1: 129094102, plcg1 (129100358); phosphatidylinositol phospholipase C, delta: plcd3b (129091353), plcd3a (129097965), plcd4b (129104315), plcd1a (129110478), 129110571, plcd4a (129111680); phosphatidylinositol phospholipase C, beta: 129092102, plcb3 (129093115), plcb2 (129103018), plcb1l (129106900), 129107211; phosphatidylinositol phospholipase C, gamma-2: plcg2 (129107826); phosphatidylinositol phospholipase C, epsilon: plce1 (129091088); phosphatidylinositol phospholipase C, zeta: 129108238; phosphatidylinositol phospholipase C, eta: plch1 (129097301), plch2a (129100031), plch2b (129106333).
(4) D-myo-Inositol 1,4,5-trisphosphate <=> 1D-myo-Inositol 1,3,4,5-tetrakisphosphate. ATP + D-myo-Inositol 1,4,5-trisphosphate <=> ADP + 1D-myo-Inositol 1,3,4,5-tetrakisphosphate (R03433, EC 2.7.1.127). Catalysed by 1D-myo-inositol-triphosphate 3-kinase: itpkcb (129096424), itpka (129103501), itpkb (129106984), itpkca (129113721).

## Reaction sequence 50
(1) 1D-myo-Inositol 1,3,4,5-tetrakisphosphate <=> 1D-myo-Inositol 1,3,4-trisphosphate. 1D-myo-Inositol 1,3,4,5-tetrakisphosphate + H2O <=> 1D-myo-Inositol 1,3,4-trisphosphate + Orthophosphate (R03430, EC 3.1.3.56). Catalysed by inositol polyphosphate 5-phosphatase INPP5A: inpp5a (129092199), inpp5l (129101531); inositol polyphosphate 5-phosphatase INPP5J/K: inpp5jb (129101243), inpp5ja (129102054), inpp5kb (129114017), inpp5ka (129114077).
(2) 1D-myo-Inositol 1,3,4-trisphosphate <=> D-myo-Inositol 3,4-bisphosphate. 1D-myo-Inositol 1,3,4-trisphosphate + H2O <=> D-myo-Inositol 3,4-bisphosphate + Orthophosphate (R03427, EC 3.1.3.57). Catalysed by inositol polyphosphate 1-phosphatase: inpp1 (129105751).
(3) D-myo-Inositol 3,4-bisphosphate <=> 1D-myo-Inositol 3-phosphate. D-myo-Inositol 3,4-bisphosphate + H2O <=> 1D-myo-Inositol 3-phosphate + Orthophosphate (R04372, EC 3.1.3.66). Catalysed by inositol polyphosphate-4-phosphatase: inpp4b (129096496), inpp4aa (129104462), 129111554.
(4) 1D-myo-Inositol 3-phosphate <=> myo-Inositol. 1D-myo-Inositol 3-phosphate + H2O <=> myo-Inositol + Orthophosphate (R01187, EC 3.1.3.25). Catalysed by myo-inositol-1(or 4)-monophosphatase: 129110541, 129110785, 129112851, 129116000.

## Reaction sequence 51
(1) [Protein]-L-serine <=> (Xyl)1 (Ser)1. UDP-D-xylose + [Protein]-L-serine <=> UDP + G00154 (R05925, EC 2.4.2.26). Catalysed by protein xylosyltransferase: 129096249, 129098702, xylt2 (129098811).
(2) (Xyl)1 (Ser)1 <=> (Gal)1 (Xyl)1 (Ser)1. UDP-D-galactose + G00154 <=> UDP + G00155 (R05926, EC 2.4.1.133). Catalysed by xylosylprotein 4-beta-galactosyltransferase: b4galt7 (129090017).
(3) (Gal)1 (Xyl)1 (Ser)1 <=> (Gal)2 (Xyl)1 (Ser)1. UDP-D-galactose + G00155 <=> UDP + G00156 (R05927, EC 2.4.1.134). Catalysed by galactosylxylosylprotein 3-beta-galactosyltransferase: b3galt6 (129105330).
(4) (Gal)2 (Xyl)1 (Ser)1 <=> (Gal)2 (GlcA)1 (Xyl)1 (Ser)1. UDP-D-glucuronate + G00156 <=> UDP + G00157 (R05928, EC 2.4.1.135). Catalysed by galactosylgalactosylxylosylprotein 3-beta-glucuronosyltransferase 3: b3gat3 (129093283).

## Reaction sequence 52
(1) L-Tryptophan <=> 5-Hydroxy-L-tryptophan. Tetrahydrobiopterin + L-Tryptophan + Oxygen <=> 5-Hydroxy-L-tryptophan + Dihydrobiopterin + H2O (R01814, EC 1.14.16.4). Catalysed by tryptophan 5-monooxygenase: 129106351, tph1a (129107816), tph2 (129108042).
(2) 5-Hydroxy-L-tryptophan <=> Serotonin. 5-Hydroxy-L-tryptophan <=> Serotonin + CO2 (R02701, EC 4.1.1.28). Catalysed by aromatic-L-amino-acid/L-tryptophan decarboxylase: ddc.
(3) Serotonin <=> N-Acetylserotonin. Acetyl-CoA + Serotonin <=> CoA + N-Acetylserotonin (R02911, EC 2.3.1.87). Catalysed by arylalkylamine N-acetyltransferase: aanat1 (129095288), 129098669, aanat2 (129098679).
(4) N-Acetylserotonin <=> Melatonin. S-Adenosyl-L-methionine + N-Acetylserotonin <=> S-Adenosyl-L-homocysteine + Melatonin (R03130, EC 2.1.1.4). Catalysed by acetylserotonin O-methyltransferase: asmt2 (129103815), asmt (129105003).

## Reaction sequence 53 (genes listed for only part of it)
(1) L-Histidine <=> Urocanate. L-Histidine <=> Urocanate + Ammonia (R01168, EC 4.3.1.3). Catalysed by histidine ammonia-lyase: hal (129108378).
(2) Urocanate <=> 4-Imidazolone-5-propanoate. 4-Imidazolone-5-propanoate <=> Urocanate + H2O (R02914, EC 4.2.1.49). Catalysed by urocanate hydratase: uroc1 (129105816).
(3) 4-Imidazolone-5-propanoate <=> N-Formimino-L-glutamate. 4-Imidazolone-5-propanoate + H2O <=> N-Formimino-L-glutamate (R02288, EC 3.5.2.7). Catalysed by imidazolonepropionase: amdhd1 (129112314).
(4) N-Formimino-L-glutamate <=> N-Formyl-L-glutamate. Reaction R02286. No gene is listed for this step.
(5) N-Formyl-L-glutamate <=> L-Glutamate. Reaction R00525. No gene is listed for this step.
  Alternative to steps 4-5: N-Formimino-L-glutamate <=> L-Glutamate. 5-Formiminotetrahydrofolate + L-Glutamate <=> Tetrahydrofolate + N-Formimino-L-glutamate (R02287, EC 2.1.2.5). Catalysed by glutamate formiminotransferase / formiminotetrahydrofolate cyclodeaminase: ftcd (129111539).

## Reaction sequence 54
(1) Glycine + Lipoylprotein <=> [Protein]-S8-aminomethyldihydrolipoyllysine + CO2 (R03425, EC 1.4.4.2). Catalysed by glycine cleavage system P protein (glycine dehydrogenase): gldc (129100721).
(2) [Protein]-S8-aminomethyldihydrolipoyllysine + Tetrahydrofolate <=> Dihydrolipoylprotein + 5,10-Methylenetetrahydrofolate + Ammonia (R04125, EC 2.1.2.10). Catalysed by glycine cleavage system T protein (aminomethyltransferase): amt (129099254).
(3) Dihydrolipoylprotein <=> Lipoylprotein. Dihydrolipoylprotein + NAD+ <=> Lipoylprotein + NADH + H+ (R03815, EC 1.8.1.4). Catalysed by dihydrolipoyl dehydrogenase: dldh.
(4) From the substrate of step 2: Glycine + Tetrahydrofolate <=> Ammonia + 5,10-Methylenetetrahydrofolate. Glycine + Tetrahydrofolate + NAD+ <=> 5,10-Methylenetetrahydrofolate + Ammonia + CO2 + NADH + H+ (R01221, EC 1.4.1.27). Catalysed by glycine cleavage system P protein (glycine dehydrogenase): gldc; dihydrolipoyl dehydrogenase: dldh; glycine cleavage system T protein (aminomethyltransferase): amt; glycine cleavage system H protein: gcshb (129102724), 129108404.

## Reaction sequence 55
(1) D-Galactose <=> alpha-D-Galactose (R10619, EC 5.1.3.3). Catalysed by aldose 1-epimerase: galm (129092243).
(2) alpha-D-Galactose <=> alpha-D-Galactose 1-phosphate. ATP + alpha-D-Galactose <=> ADP + alpha-D-Galactose 1-phosphate (R01092, EC 2.7.1.6). Catalysed by galactokinase: galk1 (129091338).
(3) alpha-D-Galactose 1-phosphate + UDP-glucose <=> UDP-alpha-D-galactose + D-Glucose 1-phosphate. UDP-glucose + alpha-D-Galactose 1-phosphate <=> D-Glucose 1-phosphate + UDP-alpha-D-galactose (R00955, EC 2.7.7.12). Catalysed by UDPglucose--hexose-1-phosphate uridylyltransferase: galt (129102370).
(4) UDP-alpha-D-galactose <=> UDP-glucose. UDP-glucose <=> UDP-alpha-D-galactose (R00291, EC 5.1.3.2). Catalysed by UDP-glucose 4-epimerase: gale (129103603).

## Reaction sequence 56
(1) N-Acylsphingosine <=> Galactosylceramide. UDP-alpha-D-galactose + N-Acylsphingosine <=> UDP + Galactosylceramide (R01500, EC 2.4.1.47). Catalysed by ceramide galactosyltransferase: ugt8 (129096381).
(2) Galactosylceramide <=> Sulfatide. 3'-Phosphoadenylyl sulfate + Galactosylceramide <=> Adenosine 3',5'-bisphosphate + Sulfatide (R04017, EC 2.8.2.11). Catalysed by galactosylceramide sulfotransferase: 129095758, gal3st1a (129101761), gal3st1b (129102805).
(3) New starting compound: 1-Alkyl-2-acylglycerol <=> Galactosyl-1-alkyl-2-acylglycerol. 1-Alkyl-2-acylglycerol + UDP-alpha-D-galactose <=> Galactosyl-1-alkyl-2-acylglycerol + UDP (R10804, EC 2.4.1.47). Catalysed by ceramide galactosyltransferase: ugt8.
(4) Galactosyl-1-alkyl-2-acylglycerol <=> Seminolipid. 3'-Phosphoadenylyl sulfate + Galactosyl-1-alkyl-2-acylglycerol <=> Adenosine 3',5'-bisphosphate + Seminolipid (R10805, EC 2.8.2.11). Catalysed by galactosylceramide sulfotransferase: 129095758, gal3st1a, gal3st1b.

## Reaction sequence 57 (genes listed for only part of it)
(1) Dermatan sulfate <=> (GalNAc)2 (GlcA)1 (LIdoA)1 (S)3. Reaction R07820. No gene is listed for this step.
(2) (GalNAc)2 (GlcA)1 (LIdoA)1 (S)3 <=> (GalNAc)2 (GlcA)1 (LIdoA)1 (S)2. G13041 + H2O <=> G13042 + Sulfate (R07821, EC 3.1.6.13). Catalysed by iduronate 2-sulfatase: ids.
(3) (GalNAc)2 (GlcA)1 (LIdoA)1 (S)2 <=> (GalNAc)2 (GlcA)1 (S)2. G13042 + H2O <=> G12336 + L-Iduronic acid (R07822, EC 3.2.1.76). Catalysed by L-iduronidase: idua.
(4) (GalNAc)2 (GlcA)1 (S)2 <=> (GalNAc)2 (GlcA)1 (S)1. G12336 + H2O <=> G13043 + Sulfate (R07823, EC 3.1.6.12). Catalysed by arylsulfatase B: 129102212.
(5) (GalNAc)2 (GlcA)1 (S)1 <=> DWA-2. G13043 + H2O <=> DWA-2 + N-Acetylgalactosamine (R07824, EC 3.2.1.35). Catalysed by hyaluronoglucosaminidase: hyal3 (129099253), si:dkey-72l14.3 (129099380), hyal2b (129105607), hyal2a (129105784), hyal1 (129105879), hyal6 (129108025), 129108438, 129108671, hyal4 (129108799), 129112750.

## Reaction sequence 58
(1) Acetyl-CoA <=> Malonyl-CoA. ATP + Acetyl-CoA + HCO3- <=> ADP + Orthophosphate + Malonyl-CoA (R00742, EC 6.4.1.2). Catalysed by acetyl-CoA carboxylase / biotin carboxylase 2: acacb (129100949); acetyl-CoA carboxylase / biotin carboxylase 1: acaca (129113398).
(2) Malonyl-CoA <=> Malonyl-[acyl-carrier protein]. Malonyl-CoA + Acyl-carrier protein <=> CoA + Malonyl-[acyl-carrier protein] (R01626, EC 2.3.1.39, 2.3.1.85). Catalysed by [acyl-carrier-protein] S-malonyltransferase: mcat (129112615); fatty acid synthase, animal type: fasn.
(3) From the substrate of step 1: Acetyl-CoA <=> Acetyl-[acyl-carrier protein]. Acetyl-CoA + Acyl-carrier protein <=> CoA + Acetyl-[acyl-carrier protein] (R01624, EC 2.3.1.85). Catalysed by fatty acid synthase, animal type: fasn.
(4) Acetyl-[acyl-carrier protein] + Malonyl-[acyl-carrier protein] <=> Acetoacetyl-[acp]. Reaction R04355 (fasn, oxsm), as in step 1 of reaction sequence 1.

## Reaction sequence 59
(1) sn-Glycerol 3-phosphate <=> 1-Acyl-sn-glycerol 3-phosphate. sn-Glycerol 3-phosphate + Acyl-CoA <=> 1-Acyl-sn-glycerol 3-phosphate + CoA (R00851, EC 2.3.1.15). Catalysed by glycerol-3-phosphate O-acyltransferase 1/2: gpam (129091549), gpat2 (129100848); glycerol-3-phosphate O-acyltransferase 3/4: agpat9l (129101099), 129101271, gpat4 (129102403), gpat3 (129102499).
(2) 1-Acyl-sn-glycerol 3-phosphate <=> Phosphatidate. Phosphatidate + CoA <=> 1-Acyl-sn-glycerol 3-phosphate + Acyl-CoA (R02241, EC 2.3.1.51). Catalysed by lysophosphatidate acyltransferase: agpat2 (129102322); lysocardiolipin and lysophospholipid acyltransferase: lclat1 (129103439); lysophospholipid acyltransferase 1/2: mboat2a (129103297), mboat2b (129107177), mboat1 (129110009); lysophosphatidic acid acyltransferase / lysophosphatidylinositol acyltransferase: agpat4 (129092549), agpat3 (129104680); lysophosphatidiate acyltransferase: agpat5 (129091959).
(3) Phosphatidate <=> 1,2-Diacyl-sn-glycerol. Phosphatidate + H2O <=> 1,2-Diacyl-sn-glycerol + Orthophosphate (R02239, EC 3.1.3.4). Catalysed by phospholipid phosphatase: plpp2b (129094330), plpp3 (129094814), 129095761, ppap2d (129098880), 129101378, plpp1a (129102120), plpp2a (129103440), 129113861; phosphatidate phosphatase LPIN: lpin1a (129102662), zgc:123305 (129105278), 129106824, 129110604, lpin2 (129110988).
(4) 1,2-Diacyl-sn-glycerol <=> Triacylglycerol. Triacylglycerol + CoA <=> 1,2-Diacyl-sn-glycerol + Acyl-CoA (R02251, EC 2.3.1.20). Catalysed by diacylglycerol O-acyltransferase 1: dgat1a (129097549), 129108684, dgat1b (129109432); diacylglycerol O-acyltransferase 2: dgat2 (129113409), mogat3b (129113784).

## Reaction sequence 60
(1) D-Fructose 6-phosphate <=> D-Glucosamine 6-phosphate. L-Glutamine + D-Fructose 6-phosphate <=> L-Glutamate + D-Glucosamine 6-phosphate (R00768, EC 2.6.1.16). Catalysed by glutamine---fructose-6-phosphate transaminase (isomerizing): gfpt2 (129089866), gfpt1 (129100827).
(2) D-Glucosamine 6-phosphate <=> N-Acetyl-D-glucosamine 6-phosphate. Acetyl-CoA + D-Glucosamine 6-phosphate <=> CoA + N-Acetyl-D-glucosamine 6-phosphate (R02058, EC 2.3.1.4). Catalysed by glucosamine-phosphate N-acetyltransferase: gnpnat1 (129106820).
(3) N-Acetyl-D-glucosamine 6-phosphate <=> N-Acetyl-alpha-D-glucosamine 1-phosphate (R08193, EC 5.4.2.3). Catalysed by phosphoacetylglucosamine mutase: pgm3 (129107058).
(4) N-Acetyl-alpha-D-glucosamine 1-phosphate <=> UDP-N-acetyl-alpha-D-glucosamine. UTP + N-Acetyl-alpha-D-glucosamine 1-phosphate <=> Diphosphate + UDP-N-acetyl-alpha-D-glucosamine (R00416, EC 2.7.7.23). Catalysed by UDP-N-acetylglucosamine/UDP-N-acetylgalactosamine diphosphorylase: uap1 (129094595), uap1l1 (129102385).

## Reaction sequence 61
(1) L-Ornithine <=> L-Glutamate 5-semialdehyde. L-Ornithine + 2-Oxoglutarate <=> L-Glutamate 5-semialdehyde + L-Glutamate (R00667, EC 2.6.1.13). Catalysed by ornithine--oxo-acid transaminase: oat (129091150).
(2) L-Glutamate 5-semialdehyde <=> (S)-1-Pyrroline-5-carboxylate. L-Glutamate 5-semialdehyde <=> (S)-1-Pyrroline-5-carboxylate + H2O (R03314). Non-enzymatic.
(3) (S)-1-Pyrroline-5-carboxylate <=> L-Proline. L-Proline + NAD+ <=> (S)-1-Pyrroline-5-carboxylate + NADH + H+ (R01248, EC 1.5.1.2). Catalysed by pyrroline-5-carboxylate reductase: pycr3 (129094214), pycr1b (129095646), pycr1a (129098543). Alternatively: L-Proline + NADP+ <=> (S)-1-Pyrroline-5-carboxylate + NADPH + H+ (R01251, EC 1.5.1.2). Catalysed by pyrroline-5-carboxylate reductase: pycr3, pycr1b, pycr1a.
(4) L-Proline <=> (S)-1-Pyrroline-5-carboxylate. L-Proline + Quinone <=> (S)-1-Pyrroline-5-carboxylate + Hydroquinone (R01253, EC 1.5.5.2). Catalysed by proline dehydrogenase: prodhb (129101690), prodha (129102415).

## Reaction sequence 62
(1) C22970 <=> C22971. C22970 + H2O <=> C22971 + Hexadecanoic acid (R13398, EC 3.-.-.-). Catalysed by GPI inositol-deacylase: pgap1 (129104601).
(2) C22971 <=> C22963. C22971 + H2O <=> C22963 + Ethanolamine phosphate (R13399, EC 3.1.-.-). Catalysed by ethanolamine phosphate phosphodiesterase: mppe1 (129089075).
(3) C22963 <=> C22964. C22963 + H2O <=> C22964 + Unsaturated fatty acid (R13394, EC 3.1.1.-). Catalysed by post-GPI attachment to proteins factor 3: pgap3 (129091458).
(4) C22964 <=> C22965. C22964 + Stearoyl-CoA <=> C22965 + CoA (R13396, EC 2.3.1.-). Catalysed by post-GPI attachment to proteins factor 2: 129096012, pgap2 (129113374).

## Reaction sequence 63
(1) 3-Phospho-D-glycerate <=> 3-Phosphonooxypyruvate. 3-Phospho-D-glycerate + NAD+ <=> 3-Phosphonooxypyruvate + NADH + H+ (R01513, EC 1.1.1.95). Catalysed by D-3-phosphoglycerate dehydrogenase / 2-oxoglutarate reductase: phgdh (129104764).
(2) 3-Phosphonooxypyruvate <=> O-Phospho-L-serine. O-Phospho-L-serine + 2-Oxoglutarate <=> 3-Phosphonooxypyruvate + L-Glutamate (R04173, EC 2.6.1.52). Catalysed by phosphoserine aminotransferase: psat1 (129101423).
(3) O-Phospho-L-serine <=> L-Serine. O-Phospho-L-serine + H2O <=> L-Serine + Orthophosphate (R00582, EC 3.1.3.3). Catalysed by phosphoserine phosphatase: psph (129095495).

## Reaction sequence 64
(1) L-Glutamate <=> 4-Aminobutanoate. L-Glutamate <=> 4-Aminobutanoate + CO2 (R00261, EC 4.1.1.15). Catalysed by glutamate decarboxylase: gad3 (129094132), 129104291, gad2 (129110568), 129113062.
(2) 4-Aminobutanoate <=> Succinate semialdehyde. 4-Aminobutanoate + 2-Oxoglutarate <=> Succinate semialdehyde + L-Glutamate (R01648, EC 2.6.1.19). Catalysed by 4-aminobutyrate aminotransferase / (S)-3-amino-2-methylpropionate transaminase: abat (129097962).
(3) Succinate semialdehyde <=> Succinate. Succinate semialdehyde + NAD+ + H2O <=> Succinate + NADH + H+ (R00713, EC 1.2.1.24). Catalysed by succinate-semialdehyde dehydrogenase: aldh5a1 (129116471).

## Reaction sequence 65
(1) Dimethylallyl diphosphate + Isopentenyl diphosphate <=> Geranyl diphosphate. Dimethylallyl diphosphate + Isopentenyl diphosphate <=> Diphosphate + Geranyl diphosphate (R01658, EC 2.5.1.1). Catalysed by farnesyl diphosphate synthase: fdps (129109736); geranylgeranyl diphosphate synthase, type III: ggps1 (129091932).

Name of this pathway: Metabolic pathways - Anoplopoma fimbria (sablefish)
KEGG pathway afb01100
